Phosphatidylethanolamine Biosynthesis PE(20:4(8Z,11Z,14Z,17Z)/22:5(4Z,7Z,10Z,13Z,16Z)) (SMP0015601, PW016473)

Organism: Homo sapiens
Category: Metabolite Pathway / Metabolic

Reactions and transport:
1. Ethanolamine + Adenosine triphosphate => Adenosine diphosphate + Hydrogen Ion + O-Phosphoethanolamine; catalysed by Choline kinase alpha (CHKA); EC 2.7.1.82
2. Cytidine triphosphate + O-Phosphoethanolamine => CDP-Ethanolamine + Pyrophosphate; catalysed by Ethanolamine-phosphate cytidylyltransferase (PCYT2); EC 2.7.7.14
3. CDP-Ethanolamine + DG(20:4(8Z,11Z,14Z,17Z)/22:5(4Z,7Z,10Z,13Z,16Z)/0:0) => Cytidine monophosphate + PE(20:4(8Z,11Z,14Z,17Z)/22:5(4Z,7Z,10Z,13Z,16Z)); catalysed by Choline/ethanolaminephosphotransferase 1 (CEPT1)
4. PC(20:4(8Z,11Z,14Z,17Z)/22:5(4Z,7Z,10Z,13Z,16Z)) + L-Serine => PS(20:4(8Z,11Z,14Z,17Z)/22:5(4Z,7Z,10Z,13Z,16Z)) + Choline; catalysed by Phosphatidylserine synthase 1 (PTDSS1); EC 2.7.8.-
5. PS(20:4(8Z,11Z,14Z,17Z)/22:5(4Z,7Z,10Z,13Z,16Z)) => PE(20:4(8Z,11Z,14Z,17Z)/22:5(4Z,7Z,10Z,13Z,16Z)) + Carbon dioxide; catalysed by Phosphatidylserine decarboxylase proenzyme (PISD)

Linked pathways:
Phosphatidylcholine Biosynthesis via PC(20:4(8Z,11Z,14Z,17Z)/22:5(4Z,7Z,10Z,13Z,16Z))

Proteins:
Phosphatidylserine synthase 1 (PTDSS1, P48651); Phosphatidylserine decarboxylase proenzyme (PISD, Q9UG56); Ethanolamine-phosphate cytidylyltransferase (PCYT2, Q99447); Choline/ethanolaminephosphotransferase 1 (CEPT1, Q9Y6K0); Choline kinase alpha (CHKA, P35790)

Metabolites:
Adenosine diphosphate; Adenosine triphosphate; CDP-Ethanolamine; Carbon dioxide; Choline; Cytidine monophosphate; Cytidine triphosphate; DG(20:4(8Z,11Z,14Z,17Z)/22:5(4Z,7Z,10Z,13Z,16Z)/0:0); Ethanolamine; Hydrogen Ion; L-Serine; O-Phosphoethanolamine; PC(20:4(8Z,11Z,14Z,17Z)/22:5(4Z,7Z,10Z,13Z,16Z)); PE(20:4(8Z,11Z,14Z,17Z)/22:5(4Z,7Z,10Z,13Z,16Z)); PS(20:4(8Z,11Z,14Z,17Z)/22:5(4Z,7Z,10Z,13Z,16Z)); Pyrophosphate

Summary:
Phosphatidylethanolamines (PE) are a class of phospholipids that incorporate a phosphoric acid headgroup into a diacylglycerol backbone. They are the second most abundant phospholipid in eukaryotic cell membranes, and contrary to phosphatidylcholine, it is concentrated with phosphatidylserine in the cell membrane's inner leaflet. In Homo sapiens, there exist two phosphatidylethanolamine biosynthesis pathways. In the visualization, all enzymes that are dark green in colour are membrane-localized. The first pathway synthesizes phosphatidylethanolamine from ethanolamine via the Kennedy pathway. First, the cytosol-localized enzyme choline/ethanolamine kinase catalyzes the conversion of choline into phosphocholine. Second, choline-phosphate cytidylyltransferase, localized to the endoplasmic reticulum membrane, catalyzes the conversion of phosphocholine to CDP-choline. Last, choline/ethanolaminephosphotransferase catalyzes phosphatidylcholine biosynthesis from CDP-choline. It requires either magnesium or manganese ions as cofactors. Phosphatidylethanolamine is also synthesized from phosphatidylserine at the mitochondrial inner membrane by phosphatidylserine decarboxylase. Phosphatidylserine, itself, is synthesized using a base-exchange reaction with phosphatidylcholine. This reaction is catalyzed by phosphatidylserine synthase which is located in the endoplasmic reticulum membrane.

References:
PMID 22791820, PMID 10893425, PMID 19915674, PMID 1618328, PMID 16554811, PMID 15489334, PMID 9083101, PMID 14702039